Transport in Dehalobacterium formicoaceticum DMC
Subsystem of EMBL GEMs Dehalobacterium formicoaceticum DMC, a genome-scale metabolic model of Dehalobacterium formicoaceticum DMC. It holds 63 reactions and 69 genes.
The model file names no subsystems; reactions are grouped by the subsystem or pathway that their identifiers have in BiGG, VMH, KEGG or MetaCyc, so a group may be only a fragment of its pathway.

1. 2 Phosphoglycolate transport inout via proton symport
   H+ [extracellular space] + 2-Phosphoglycolate [extracellular space] ⇌ 2-Phosphoglycolate [cytosol] + H+ [cytosol]

2. L arabinitol transport via passive diffusion
   L Arabinitol [extracellular space] ⇌ L Arabinitol [cytosol]

3. L-alanine transport via ABC system
   ATP [cytosol] + H2O [cytosol] + L-Alanine [extracellular space] → ADP [cytosol] + L-Alanine [cytosol] + H+ [cytosol] + Phosphate [cytosol]
   Genes: WP_089609114.1 and WP_089609115.1 and WP_089609116.1 and WP_089609343.1 and WP_089612487.1

4. L-arabinose transport via proton symport
   L-Arabinose [extracellular space] + H+ [extracellular space] ⇌ L-Arabinose [cytosol] + H+ [cytosol]

5. L asparagine reversible transport via proton symport
   L-Asparagine [extracellular space] + H+ [extracellular space] ⇌ L-Asparagine [cytosol] + H+ [cytosol]

6. Calcium efflux  via ABC system, EC 3.6.3, 3.6.3.8
   ATP [cytosol] + Calcium [cytosol] + H2O [cytosol] → ADP [cytosol] + H+ [cytosol] + Phosphate [cytosol] + Calcium [extracellular space]
   Genes: WP_089609715.1

7. Cadmium transport out via ABC system, EC 3.6.3.46
   ATP [cytosol] + Cadmium [cytosol] + H2O [cytosol] → ADP [cytosol] + H+ [cytosol] + Phosphate [cytosol] + Cadmium [extracellular space]
   Genes: WP_089609768.1 or WP_089610764.1

8. Citrulline reversible transport via proton symport
   H+ [extracellular space] + L-Citrulline [extracellular space] ⇌ L-Citrulline [cytosol] + H+ [cytosol]

9. Citrate transport in via Zn complex
   Citrate [extracellular space] + H+ [extracellular space] + Zinc [extracellular space] → Citrate [cytosol] + H+ [cytosol] + Zinc [cytosol]

10. Chloride transport via proton antiport (2:1) (periplasm)
   H+ [cytosol] + 2 Chloride [extracellular space] ⇌ 2 Chloride [cytosol] + H+ [extracellular space]

11. Cytosine transport in via proton symport
   Cytosine [extracellular space] + H+ [extracellular space] → Cytosine [cytosol] + H+ [cytosol]
   Genes: WP_089609743.1

12. Copper export via ATPase, EC 3.6.3.4
   ATP [cytosol] + Cu2+ [cytosol] + H2O [cytosol] → ADP [cytosol] + H+ [cytosol] + Phosphate [cytosol] + Cu2+ [extracellular space]
   Genes: WP_089609216.1 or WP_089610764.1 or WP_089612114.1

13. Cys Gly transport in via symport
   Cys-Gly [extracellular space] + H+ [extracellular space] → Cys-Gly [cytosol] + H+ [cytosol]

14. Diacetyl transport out via proton antiport
   H+ [extracellular space] + Diacetyl [cytosol] → H+ [cytosol] + Diacetyl [extracellular space]

15. D-alanine transport via proton symport
   D-Alanine [extracellular space] + H+ [extracellular space] ⇌ D-Alanine [cytosol] + H+ [cytosol]
   Genes: WP_089608814.1

16. D-serine transport via proton symport
   H+ [extracellular space] + D-Serine [extracellular space] ⇌ H+ [cytosol] + D-Serine [cytosol]
   Genes: WP_089608814.1

17. Ethanolamine transport inout via proton symport
   Ethanolamine [extracellular space] + H+ [extracellular space] → Ethanolamine [cytosol] + H+ [cytosol]
   Genes: WP_089612568.1

18. Iron (II) transport via ABC system
   ATP [cytosol] + H2O [cytosol] + Fe2+ [extracellular space] → ADP [cytosol] + Fe2+ [cytosol] + H+ [cytosol] + Phosphate [cytosol]
   Genes: WP_089608948.1 or (WP_089608948.1 and WP_089608949.1)

19. Iron (III) transport via ABC system, EC 3.6.3.30
   ATP [cytosol] + H2O [cytosol] + Fe3+ [extracellular space] → ADP [cytosol] + Fe3+ [cytosol] + H+ [cytosol] + Phosphate [cytosol]
   Genes: (WP_089609588.1 and WP_089610496.1 and WP_089610499.1) or (WP_089610496.1 and WP_089610497.1 and WP_089610499.1)

20. Iron  III  dicitrate transport via ABC system
   ATP [cytosol] + H2O [cytosol] + 2 Citrate [extracellular space] + Fe3+ [extracellular space] → ADP [cytosol] + 2 Citrate [cytosol] + Fe3+ [cytosol] + H+ [cytosol] + Phosphate [cytosol]
   Genes: (WP_089609837.1 and WP_089609855.1 and WP_089609856.1) or (WP_089609837.1 and WP_089609855.1 and WP_089612549.1) or (WP_089609855.1 and WP_089609856.1 and WP_089609857.1) or (WP_089609855.1 and WP_089609857.1 and WP_089612549.1) or (WP_089609836.1 and WP_089609837.1 and WP_089609855.1 and WP_089609856.1) or (WP_089609836.1 and WP_089609837.1 and WP_089609855.1 and WP_089612549.1) or (WP_089609836.1 and WP_089609855.1 and WP_089609856.1 and WP_089609857.1) or (WP_089609836.1 and WP_089609855.1 and WP_089609857.1 and WP_089612549.1)

21. Galactomannan transport via ABC system
   ATP [cytosol] + H2O [cytosol] + Galactomannan(n=6 repeat units mannose, alpha-1,4 man) [extracellular space] → ADP [cytosol] + H+ [cytosol] + Phosphate [cytosol] + Galactomannan(n=6 repeat units mannose, alpha-1,4 man) [cytosol]

22. Galactitol transport via PEP:Pyr PTS
   Phosphoenolpyruvate [cytosol] + Galactitol [extracellular space] → Galactitol 1-phosphate [cytosol] + Pyruvate [cytosol]

23. D-galacturonate transport via proton symport, reversible
   D-Galacturonate [extracellular space] + H+ [extracellular space] ⇌ D-Galacturonate [cytosol] + H+ [cytosol]
   Genes: WP_089610460.1 or WP_089610472.1

24. Gamma butyrobetaine transport in via ABC system
   ATP [cytosol] + H2O [cytosol] + Gamma-butyrobetaine [extracellular space] → ADP [cytosol] + Gamma-butyrobetaine [cytosol] + H+ [cytosol] + Phosphate [cytosol]

25. D-gluconate transport via proton symport, reversible
   D-Gluconate [extracellular space] + H+ [extracellular space] ⇌ D-Gluconate [cytosol] + H+ [cytosol]

26. D-glucuronate transport via proton symport, reversible
   D-Glucuronate [extracellular space] + H+ [extracellular space] ⇌ D-Glucuronate [cytosol] + H+ [cytosol]
   Genes: WP_089610460.1 or WP_089610472.1

27. L-glutamate transport via ABC system, EC 3.6.3.21
   ATP [cytosol] + H2O [cytosol] + L-Glutamate [extracellular space] → ADP [cytosol] + L-Glutamate [cytosol] + H+ [cytosol] + Phosphate [cytosol]
   Genes: WP_089609312.1 and WP_089609608.1

28. Glycerol 3 phosphate transport in via proton symport
   Glycerol 3-phosphate [extracellular space] + H+ [extracellular space] → Glycerol 3-phosphate [cytosol] + H+ [cytosol]

29. Glycine betaine transport via proton symport, reversible
   Glycine betaine [extracellular space] + H+ [extracellular space] ⇌ Glycine betaine [cytosol] + H+ [cytosol]
   Genes: WP_089609573.1 or WP_089610014.1

30. Indoleacetaldehyde transport  extracellular
   Indole 3 acetaldehyde [cytosol] ⇌ Indole 3 acetaldehyde [extracellular space]

31. L-isoleucine transport via ABC system
   ATP [cytosol] + H2O [cytosol] + L-Isoleucine [extracellular space] → ADP [cytosol] + H+ [cytosol] + L-Isoleucine [cytosol] + Phosphate [cytosol]
   Genes: WP_089609114.1 and WP_089609115.1 and WP_089609116.1 and WP_089609343.1 and WP_089612487.1

32. L isoleucine reversible transport via proton symport
   H+ [extracellular space] + L-Isoleucine [extracellular space] ⇌ H+ [cytosol] + L-Isoleucine [cytosol]
   Genes: WP_089610436.1 and WP_089610438.1

33. Inosine transport in via proton symport
   H+ [extracellular space] + Inosine [extracellular space] → H+ [cytosol] + Inosine [cytosol]

34. Inositol transport in via proton symport
   H+ [extracellular space] + Myo-Inositol [extracellular space] ⇌ H+ [cytosol] + Myo-Inositol [cytosol]

35. Potassium ABC transporter, EC 3.6.3.12
   ATP [cytosol] + H2O [cytosol] + Potassium [extracellular space] → ADP [cytosol] + H+ [cytosol] + Potassium [cytosol] + Phosphate [cytosol]
   Genes: WP_089608622.1 and WP_089608623.1 and WP_089608625.1

36. L-leucine transport via ABC system
   ATP [cytosol] + H2O [cytosol] + L-Leucine [extracellular space] → ADP [cytosol] + H+ [cytosol] + L-Leucine [cytosol] + Phosphate [cytosol]
   Genes: WP_089609114.1 and WP_089609115.1 and WP_089609116.1 and WP_089609343.1 and WP_089612487.1

37. L leucine reversible transport via proton symport
   H+ [extracellular space] + L-Leucine [extracellular space] ⇌ H+ [cytosol] + L-Leucine [cytosol]
   Genes: WP_089610436.1 and WP_089610438.1

38. L lysine transport out via proton antiport reversible
   L-Lysine [cytosol] + H+ [extracellular space] → H+ [cytosol] + L-Lysine [extracellular space]
   Genes: WP_089610021.1

39. Maltose transport via ABC system, EC 3.6.3.19
   ATP [cytosol] + H2O [cytosol] + Maltose [extracellular space] → ADP [cytosol] + H+ [cytosol] + Maltose [cytosol] + Phosphate [cytosol]

40. L-methionine transport via ABC system
   ATP [cytosol] + H2O [cytosol] + L-Methionine [extracellular space] → ADP [cytosol] + H+ [cytosol] + L-Methionine [cytosol] + Phosphate [cytosol]
   Genes: WP_089610984.1 and WP_089610986.1 and WP_089612618.1

41. Magnesium transport via ABC system, EC 3.6.3.2
   ATP [cytosol] + H2O [cytosol] + Magnesium [extracellular space] → ADP [cytosol] + H+ [cytosol] + Magnesium [cytosol] + Phosphate [cytosol]
   Genes: WP_089611888.1 or WP_089612157.1

42. Magnesium transport in/out via permease (no H+)
   Magnesium [extracellular space] → Magnesium [cytosol]
   Genes: WP_089609447.1 or WP_089609550.1

43. Molybdate transport via ABC system, EC 3.6.3.29
   ATP [cytosol] + H2O [cytosol] + Molybdate [extracellular space] → ADP [cytosol] + H+ [cytosol] + Molybdate [cytosol] + Phosphate [cytosol]
   Genes: (WP_089608873.1 and WP_089608874.1 and WP_089609680.1) or (WP_089608873.1 and WP_089608874.1 and WP_089612470.1) or (WP_089608872.1 and WP_089608873.1 and WP_089608874.1 and WP_089612470.1)

44. Methanesulfonate transport via ABC system
   ATP [cytosol] + H2O [cytosol] + Methanesulfonate [extracellular space] → ADP [cytosol] + H+ [cytosol] + Methanesulfonate [cytosol] + Phosphate [cytosol]
   Genes: WP_089609555.1 and WP_089610170.1 and WP_089610175.1

45. O-antigen unit (O5) translocase
   H+ [periplasm] + Undecaprenyl diphosphate galactose-rhamnose-mannose-abequose-acetyl [cytosol] → H+ [cytosol] + Undecaprenyl diphosphate galactose-rhamnose-mannose-abequose-acetyl [periplasm]

46. O-antigen unit (O5) translocase
   Undecaprenyl diphosphate galactose-rhamnose-mannose-abequose-acetyl [periplasm] → Undecaprenyl diphosphate galactose-rhamnose-mannose-abequose-acetyl [extracellular space]

47. Octadecanoate transport via proton symport
   H+ [periplasm] + Octadecanoate (n-C18:0) [periplasm] → H+ [cytosol] + Octadecanoate (n-C18:0) [cytosol]

48. Octadecenoate transport via proton symport
   H+ [periplasm] + Octadecenoate (n-C18:1) [periplasm] → H+ [cytosol] + Octadecenoate (n-C18:1) [cytosol]

49. PACt2r
   H+ [extracellular space] + Phenylacetic acid [extracellular space] ⇌ H+ [cytosol] + Phenylacetic acid [cytosol]

50. Phosphate transport via ABC system, EC 3.6.3.27
   ATP [cytosol] + H2O [cytosol] + Phosphate [extracellular space] → ADP [cytosol] + H+ [cytosol] + 2 Phosphate [cytosol]
   Genes: WP_089609621.1 or (WP_089609618.1 and WP_089609619.1 and WP_089609620.1 and WP_089609621.1)

51. QUINtex
   Quinate [extracellular space] ⇌ Quinate [periplasm]

52. Raffinose transport in via proton symport
   H+ [extracellular space] + Raffinose [extracellular space] → H+ [cytosol] + Raffinose [cytosol]

53. L serine reversible transport via proton symport
   H+ [extracellular space] + L-Serine [extracellular space] ⇌ H+ [cytosol] + L-Serine [cytosol]
   Genes: WP_089608814.1

54. Sulfate transport in via proton symport
   H+ [extracellular space] + Sulfate [extracellular space] → H+ [cytosol] + Sulfate [cytosol]
   Genes: WP_089610338.1 or WP_089611148.1

55. Sulfur diffusion
   Sulfur [extracellular space] ⇌ Sulfur [cytosol]
   Genes: none (spontaneous)

56. Taurine transport via ABC system, EC 3.6.3.36
   ATP [cytosol] + H2O [cytosol] + Taurine [extracellular space] → ADP [cytosol] + H+ [cytosol] + Phosphate [cytosol] + Taurine [cytosol]
   Genes: (WP_089609555.1 and WP_089610170.1 and WP_089610175.1) or (WP_089610172.1 and WP_089610175.1 and WP_089612553.1)

57. L threonine reversible transport via proton symport
   H+ [extracellular space] + L-Threonine [extracellular space] ⇌ H+ [cytosol] + L-Threonine [cytosol]
   Genes: WP_089609738.1

58. Uracil transport in via proton symport
   H+ [extracellular space] + Uracil [extracellular space] → H+ [cytosol] + Uracil [cytosol]
   Genes: WP_089610046.1

59. L-valine transport via ABC system
   ATP [cytosol] + H2O [cytosol] + L-Valine [extracellular space] → ADP [cytosol] + H+ [cytosol] + Phosphate [cytosol] + L-Valine [cytosol]
   Genes: WP_089609114.1 and WP_089609115.1 and WP_089609116.1 and WP_089609343.1 and WP_089612487.1

60. L valine reversible transport via proton symport
   H+ [extracellular space] + L-Valine [extracellular space] ⇌ H+ [cytosol] + L-Valine [cytosol]
   Genes: WP_089610436.1 and WP_089610438.1

61. Xanthine transport in via proton symport
   H+ [extracellular space] + Xanthine [extracellular space] → H+ [cytosol] + Xanthine [cytosol]
   Genes: WP_089610881.1

62. Cobalt transport via ABC system
   ATP [cytosol] + H2O [cytosol] + Co2+ [extracellular space] → ADP [cytosol] + Co2+ [cytosol] + H+ [cytosol] + Phosphate [cytosol]
   Genes: (WP_089609499.1 and WP_089609500.1 and WP_089609501.1) or (WP_089612403.1 and WP_089612411.1 and WP_089612412.1)

63. Cobalt (Co+2) transport via diffusion (extracellular to cytoplasm)
   Co2+ [cytosol] ⇌ Co2+ [extracellular space]
   Genes: WP_089609447.1

Genes: WP_089609114.1, WP_089609115.1, WP_089609116.1, WP_089609343.1, WP_089612487.1, WP_089609715.1, WP_089609768.1, WP_089610764.1, WP_089609499.1, WP_089609500.1, WP_089609501.1, WP_089612403.1, WP_089612411.1, WP_089612412.1, WP_089609447.1, WP_089609743.1, WP_089609216.1, WP_089612114.1, WP_089608814.1, WP_089612568.1, WP_089608948.1, WP_089608949.1, WP_089609588.1, WP_089610496.1, WP_089610499.1, WP_089610497.1, WP_089609837.1, WP_089609855.1, WP_089609856.1, WP_089612549.1, WP_089609857.1, WP_089609836.1, WP_089610460.1, WP_089610472.1, WP_089609312.1, WP_089609608.1, WP_089609573.1, WP_089610014.1, WP_089610436.1, WP_089610438.1, WP_089608622.1, WP_089608623.1, WP_089608625.1, WP_089610021.1, WP_089610984.1, WP_089610986.1, WP_089612618.1, WP_089611888.1, WP_089612157.1, WP_089609550.1, WP_089608873.1, WP_089608874.1, WP_089609680.1, WP_089612470.1, WP_089608872.1, WP_089609555.1, WP_089610170.1, WP_089610175.1, WP_089609621.1, WP_089609618.1, WP_089609619.1, WP_089609620.1, WP_089610338.1, WP_089611148.1, WP_089610172.1, WP_089612553.1, WP_089609738.1, WP_089610046.1, WP_089610881.1